akk_GCF_018847155.1 (Zhangjyfree/fast-mic-manuscript): vancomycin resistance II
Organism: an organism or community that the file does not name
5 reactions and 4 genes.

reaction | equation | compartment | EC | gene rule | PMID
glutamine racemase | L-Glutamine <-> D-Glutamine | cytosol | 5.1.1.10, 5.1.1.1 | NZ_CP072024_1_1976 or NZ_CP072024_1_2026 or NZ_CP072024_1_2188 or NZ_CP072024_1_2284 | -
serine racemase | L-Serine <-> D-Serine | cytosol | 5.1.1.10, 5.1.1.1 | NZ_CP072024_1_1976 or NZ_CP072024_1_2026 or NZ_CP072024_1_2188 or NZ_CP072024_1_2284 | -
ornithine racemase | Ornithine <-> D-Ornithine | cytosol | 5.1.1.10, 5.1.1.1 | NZ_CP072024_1_1976 or NZ_CP072024_1_2026 or NZ_CP072024_1_2188 or NZ_CP072024_1_2284 | -
2-Amino-3-mercaptopropionic acid racemase | L-Cysteine <-> D-Cysteine | cytosol | 5.1.1.10, 5.1.1.1 | NZ_CP072024_1_1976 or NZ_CP072024_1_2026 or NZ_CP072024_1_2188 or NZ_CP072024_1_2284 | -
amino-acid racemase | L-Amino acid <-> D-Amino acid | cytosol | 5.1.1.10, 5.1.1.1 | NZ_CP072024_1_1976 or NZ_CP072024_1_2026 or NZ_CP072024_1_2188 or NZ_CP072024_1_2284 | -

Genes: NZ_CP072024_1_1976, NZ_CP072024_1_2026, NZ_CP072024_1_2188, NZ_CP072024_1_2284